Bile acid metabolism in Brachyspira pilosicoli 95 1000
Subsystem of AGORA2 Brachyspira pilosicoli 95 1000, a genome-scale metabolic model of Brachyspira pilosicoli 95 1000, version 2.01. It holds 4 reactions and 2 genes.

reaction | equation | compartment | EC | gene rule | PMID
DHOCEHL: 7alpha,12alpha-dihydroxy-3-oxochol-4-enoate hydro-lyase | 7alpha,12alpha-Dihydroxy-3-oxochol-4-enoate <=> H2O + 12alpha-Hydroxy-3-oxochola-4,6-dienoate | cytosol | - | eno [WP_013244604.1] | -
GDCABSHepp: Glycodeoxycholate hydrolysis by bile salt hydrolase (EC 3.5.1.24), periplasmatic | Glycodeoxycholic Acid + H2O => deoxycholic acid + Glycine + H+ | periplasm | - | - | -
HC01459OR: rxn03289 | 3alpha,7alpha,12alpha,24-Tetrahydroxy-5beta-cholestanoyl-CoA + NAD+ <=> 3alpha,7alpha,12alpha-trihydroxy-24-oxo-5beta-cholestan-26-oyl-CoA(4-) + H+ + NADH | cytosol | - | BP951000_RS03465 | -
TDCABSHepp: Taurodeoxycholate hydrolysis by bile salt hydrolase (EC 3.5.1.24), periplasmatic | H2O + Taurodeoxycholic acid => deoxycholic acid + Taurine | periplasm | - | - | -